One subsystem of BIN_10 (celawson87/reverseEcology), a genome-scale metabolic model of an organism or community that the file does not name: 12 reactions and 2 genes.
The model file names no subsystems; reactions are grouped by the subsystem or pathway that their identifiers have in BiGG, VMH, KEGG or MetaCyc, so a group may be only a fragment of its pathway.

- (S)-3-Hydroxytetradecanoyl-CoA <=> H2O + (2E)-Tetradecenoyl-CoA in the cytosol. (S)-3-Hydroxytetradecanoyl-CoA hydro-lyase (EC 4.2.1.17, 4.2.1.74), encoded by BIN_10_CDS_2098.
- Acetyl-CoA + Lauroyl-CoA <=> CoA + 3-Oxotetradecanoyl-CoA in the cytosol. Lauroyl-CoA:acetyl-CoA C-acyltransferase (EC 2.3.1.16), encoded by BIN_10_CDS_1238.
- (S)-Hydroxydecanoyl-CoA <=> H2O + (2E)-Decenoyl-CoA in the cytosol. (S)-Hydroxydecanoyl-CoA hydro-lyase (EC 4.2.1.17, 4.2.1.74), encoded by BIN_10_CDS_2098.
- (S)-3-Hydroxydodecanoyl-CoA <=> H2O + (2E)-Dodecenoyl-CoA in the cytosol. (S)-3-Hydroxydodecanoyl-CoA hydro-lyase (EC 4.2.1.17, 4.2.1.74), encoded by BIN_10_CDS_2098.
- Acetyl-CoA + Hexanoyl-CoA <=> CoA + 3-Oxooctanoyl-CoA in the cytosol. Hexanoyl-CoA:acetyl-CoA C-acyltransferase (EC 2.3.1.16), encoded by BIN_10_CDS_1238.
- (S)-Hydroxyhexanoyl-CoA <=> H2O + (2E)-Hexenoyl-CoA in the cytosol. (S)-Hydroxyhexanoyl-CoA hydro-lyase (EC 4.2.1.-, 4.2.1.17, 4.2.1.74), encoded by BIN_10_CDS_2098.
- Acetyl-CoA + Myristoyl-CoA <=> CoA + 3-Oxopalmitoyl-CoA in the cytosol. myristoyl-CoA:acetylCoA C-myristoyltransferase (EC 2.3.1.155, 2.3.1.16), encoded by BIN_10_CDS_1238.
- Acetyl-CoA + Butyryl-CoA <=> CoA + 3-Oxohexanoyl-CoA in the cytosol. Acetyl-CoA:acetyl-CoA C-acetyltransferase (EC 2.3.1.16, 2.3.1.9), encoded by BIN_10_CDS_1238.
- (S)-3-Hydroxyhexadecanoyl-CoA <=> H2O + (2E)-Hexadecenoyl-CoA in the cytosol. (S)-3-Hydroxyhexadecanoyl-CoA hydro-lyase (EC 4.2.1.17, 4.2.1.74), encoded by BIN_10_CDS_2098.
- Acetyl-CoA + Decanoyl-CoA <=> CoA + 3-Oxododecanoyl-CoA in the cytosol. Decanoyl-CoA:acetyl-CoA C-acyltransferase (EC 2.3.1.16), encoded by BIN_10_CDS_1238.
- (S)-Hydroxyoctanoyl-CoA <=> H2O + (2E)-Octenoyl-CoA in the cytosol. (S)-Hydroxyoctanoyl-CoA hydro-lyase (EC 4.2.1.17, 4.2.1.74), encoded by BIN_10_CDS_2098.
- Acetyl-CoA + Octanoyl-CoA <=> CoA + 3-Oxodecanoyl-CoA in the cytosol. Octanoyl-CoA:acetyl-CoA C-acyltransferase (EC 2.3.1.16), encoded by BIN_10_CDS_1238.

Subsystem: Fatty acid elongation